One subsystem of Automatically generated model for Zebrafish-Brain-het - Zebrafish-Brain-het (SimonLammmm/ad-pd-retinoid), a genome-scale metabolic model of an organism or community that the file does not name: 9 reactions.
The model file names no subsystems; reactions are grouped by the subsystem or pathway that their identifiers have in BiGG, VMH, KEGG or MetaCyc, so a group may be only a fragment of its pathway.

1. trans-Oct-2-enoyl-CoA reductase [mitochondrial inner membrane], EC 1.3.1.38
   NADP+ + Octanoyl-CoA (n-C8:0CoA) → NADPH + H+ + Trans-Oct-2-enoyl-CoA  (mitochondrial matrix)

2. (S)-Hydroxyoctanoyl-CoA hydro-lyase [mitochondria], EC 4.2.1.17
   (S)-3-Hydroxyoctanoyl-CoA ⇌ H2O + Trans-Oct-2-enoyl-CoA  (mitochondrial matrix)

3. trans-Tetradec-2-enoyl-CoA reductase [mitochondrial inner membrane], EC 1.3.1.38
   NADP+ [mitochondrial matrix] + Tetradecanoyl-CoA (n-C14:0CoA) [membrane] → NADPH [mitochondrial matrix] + H+ [mitochondrial matrix] + Trans-Tetradec-2-enoyl-CoA [membrane]

4. (S)-3-Hydroxytetradecanoyl-CoA hydro-lyase [mitochondria], EC 4.2.1.17
   (S)-3-Hydroxytetradecanoyl-CoA [mitochondrial matrix] ⇌ H2O [mitochondrial matrix] + Trans-Tetradec-2-enoyl-CoA [membrane]

5. (S)-3-Hydroxyhexadecanoyl-CoA:NAD+ oxidoreductase [mitochondria], EC 1.1.1.35, 1.1.1.211
   NAD+ + (S)-3-Hydroxyhexadecanoyl-CoA ⇌ NADH + H+ + 3-Oxohexadecanoyl-CoA  (mitochondrial matrix)

6. (S)-3-Hydroxyhexadecanoyl-CoA hydro-lyase [mitochondria], EC 4.2.1.17
   (S)-3-Hydroxyhexadecanoyl-CoA ⇌ H2O + Trans-Hexadec-2-enoyl-CoA  (mitochondrial matrix)

7. (S)-hydroxyoctanoyl-CoA:NAD+ oxidoreductase [mitochondria], EC 1.1.1.35, 1.1.1.211
   NAD+ + (S)-3-Hydroxyoctanoyl-CoA ⇌ NADH + H+ + 3-Oxooctanoyl-CoA  (mitochondrial matrix)

8. (S)-hydroxyhexanoyl-CoA:NAD+ oxidoreductase [mitochondria], EC 1.1.1.35, 1.1.1.211
   NAD+ + (S)-3-Hydroxyhexanoyl-CoA ⇌ NADH + H+ + 3-Oxohexanoyl-CoA  (mitochondrial matrix)

9. (S)-Hydroxyhexanoyl-CoA hydro-lyase [mitochondria], EC 4.2.1.17
   (S)-3-Hydroxyhexanoyl-CoA ⇌ H2O + Trans-Hex-2-enoyl-CoA  (mitochondrial matrix)

Subsystem: Fatty acid elongation in mitochondria